model_ppu4 (SystemsBioinformatics/pub-data): beta-Alanine metabolism
Organism: Pseudomonas putida KT2440
7 reactions and 16 genes.

1. R02269 (5,6-Dihydrouracil+H2O<=>3-Ureidopropionate)
   5,6-Dihydrouracil + H2O <-> 3-Ureidopropionate  (C 00001)
   Genes: PP_4036

2. R03045 (3-Hydroxypropionyl-CoA<=>Propenoyl-CoA+H2O)
   3-Hydroxypropionyl-CoA <-> Propenoyl-CoA + H2O  (C 00001)
   Genes: PP_3358 or PP_3284 or PP_2217 or PP_1412 or PP_3283 or PP_3732

3. R02549 (4-Aminobutyraldehyde+NAD++H2O<=>4-Aminobutanoate+NADH+H+)
   4-Aminobutyraldehyde + NAD+ + H2O <-> 4-Aminobutanoate + H+ + NADH  (C 00001)
   Genes: PP_0545 or PP_1481 or PP_2487

4. R00904 (3-Aminopropanal+NAD++H2O<=>beta-Alanine+NADH+H+)
   3-Aminopropanal + NAD+ + H2O <-> beta-Alanine + H+ + NADH  (C 00001)
   Genes: PP_0545 or PP_2589 or PP_2694 or PP_1481 or PP_2487

5. R00907 (L-Alanine+3-Oxopropanoate<=>Pyruvate+beta-Alanine)
   L-Alanine + 3-Oxopropanoate <-> Pyruvate + beta-Alanine  (C 00001)
   Genes: PP_0596 or PP_2180

6. R00908 (beta-Alanine+2-Oxoglutarate<=>3-Oxopropanoate+L-Glutamate)
   beta-Alanine + 2-Oxoglutarate <-> 3-Oxopropanoate + L-Glutamate  (C 00001)
   Genes: PP_4108

7. R00705 (3-Oxopropanoate+CoA+NAD+<=>Acetyl-CoA+CO2+NADH+H+)
   3-Oxopropanoate + CoA + NAD+ <-> Acetyl-CoA + CO2 + H+ + NADH  (C 00001)
   Genes: PP_0597

Genes: PP_4036, PP_3358, PP_3284, PP_2217, PP_1412, PP_3283, PP_3732, PP_0545, PP_1481, PP_2487, PP_0597, PP_2589, PP_2694, PP_0596, PP_2180, PP_4108